One subsystem of 08_mko_complete_model_V1 (xinlia/BuildGEM), a genome-scale metabolic model of Methylomonas koyamae: 8 reactions.
The model file names no subsystems; reactions are grouped by the subsystem or pathway that their identifiers have in BiGG, VMH, KEGG or MetaCyc, so a group may be only a fragment of its pathway.

- Dopamine + H2O + O2 => 3,4-Dihydroxyphenylacetaldehyde + Hydrogen peroxide + Ammonium in the cytosol. 4-(2-Aminoethyl)-1,2-benzenediol:oxygen oxidoreductase(deaminating)(flavin-containing) (EC 1.4.3.21, 1.4.3.4, 1.4.9.2, 1.4.99.4), no gene assigned.
- Tyramine + H2O + O2 => 4-Hydroxyphenylacetaldehyde + Hydrogen peroxide + Ammonium in the cytosol. Tyramine:oxygen oxidoreductase(deaminating)(flavin-containing) (cytosol) (EC 1.4.3.21, 1.4.3.22, 1.4.3.4, 1.4.9.2, 1.4.99.4), no gene assigned.
- 3-Methoxytyramine + H2O + O2 <=> 3-Methoxy-4-hydroxyphenylacetaldehyde + Hydrogen peroxide + Ammonium in the cytosol. 3-Methoxytyramine:oxygen oxidoreductase (deaminating) (EC 1.4.3.4), no gene assigned.
- Norepinephrine + H2O + O2 => 3,4-Dihydroxymandelaldehyde + Hydrogen peroxide + Ammonium in the cytosol. 4-[(1R)-2-Amino-1-hydroxyethyl]-1,2-benzenediol:oxygen oxidoreductase(deaminating)(flavin-containing) (EC 1.4.3.4), no gene assigned.
- 3,4-Dihydroxymandelaldehyde + H+ + NADH <=> 3,4-Dihydroxyphenylethyleneglycol + NAD+ in the cytosol. 3,4-Dihydroxyphenylethyleneglycol NAD+ oxidoreductase (EC 1.1.1.1), no gene assigned.
- 3-(4-Hydroxyphenyl)pyruvate <=> 2-Hydroxy-3-(4-hydroxyphenyl)propenoate in the cytosol. 3-(4-Hydroxyphenyl)pyruvate keto-enol-isomerase (EC 5.3.2.1, 5.3.2.6), no gene assigned.
- L-Normetanephrine + H2O + O2 => 3-Methoxy-4-hydroxyphenylglycolaldehyde + Hydrogen peroxide + Ammonium in the cytosol. Monoamine oxidase (L-Normetanephrine) (EC 1.4.3.4), no gene assigned.
- Adrenaline + H2O + O2 => 3,4-Dihydroxymandelaldehyde + Hydrogen peroxide + Methylamine in the cytosol. 4-[(1R)-1-Hydroxy-2-(methylamino)ethyl]-1,2-benzenediol:oxygen oxidoreductase(deaminating)(flavin-containing) (EC 1.4.3.4), no gene assigned.

Subsystem: Tyrosine metabolism